aerobicrespiration--electrondonorIII in an organism or community that the file does not name
Subsystem of PlantCoreMetabolism v2.0.0 (cropsinsilico/tissue-specific-FBA-models), a genome-scale metabolic model of an organism or community that the file does not name. It holds 7 reactions.

1. NADH-DEHYDROG-A-RXN:NADH dehydrogenase (ubiquinone), EC 1.6.5.3
   5 H+ [mitochondrion] + UBIQUINONE [mitochondrion innermembrane interacting with cristal space] + NADH [mitochondrion] → NAD [mitochondrion] + 4 H+ [mitochondrial intermembrane space] + UBIQUINOL [mitochondrion innermembrane interacting with cristal space]

2. NADH-DEHYDROG-A-RXN:NADH dehydrogenase (ubiquinone), EC 1.6.5.3
   UBIQUINONE [mitochondrion innermembrane interacting with inter membrane space] + NADH [mitochondrion] + 5 H+ [mitochondrion] → 4 H+ [cytoplasm] + NAD [mitochondrion] + UBIQUINOL [mitochondrion innermembrane interacting with inter membrane space]

3. SUCCINATE-DEHYDROGENASE-UBIQUINONE-RXN:Succinate dehydrogenase (ubiquinone), EC 1.3.5.1
   Succinate [mitochondrion] + UBIQUINONE [mitochondrion innermembrane interacting with cristal space] → UBIQUINOL [mitochondrion innermembrane interacting with cristal space] + Fumarate [mitochondrion]

4. SUCCINATE-DEHYDROGENASE-UBIQUINONE-RXN:Succinate dehydrogenase (ubiquinone), EC 1.3.5.1
   UBIQUINONE [mitochondrion innermembrane interacting with inter membrane space] + Succinate [mitochondrion] → Fumarate [mitochondrion] + UBIQUINOL [mitochondrion innermembrane interacting with inter membrane space]

5. RXN-6883:NIL
   2 Oxidized_Ferroproteins [mitochondrion] + UBIQUINOL [mitochondrion innermembrane interacting with cristal space] → 2 H+ [mitochondrion] + 2 Reduced_Ferroproteins [mitochondrion] + UBIQUINONE [mitochondrion innermembrane interacting with cristal space]

6. RXN-6884:NIL
   4 H+ + 4 Reduced_Ferroproteins + OXYGEN-MOLECULE → 4 Oxidized_Ferroproteins + 2 H2O  (mitochondrion)

7. RXN-6883:NIL
   2 Oxidized_Ferroproteins [mitochondrion] + UBIQUINOL [mitochondrion innermembrane interacting with inter membrane space] → UBIQUINONE [mitochondrion innermembrane interacting with inter membrane space] + 2 H+ [mitochondrion] + 2 Reduced_Ferroproteins [mitochondrion]